De Novo Triacylglycerol Biosynthesis TG(22:1(13Z)/18:1(11Z)/20:3(8Z,11Z,14Z)) (PW144221)

Organism: Mus musculus
Category: Metabolic
Propagated by homology from PW037742

Summary:
A triglyceride (TG, triacylglycerol, TAG, or triacylglyceride) is an ester derived from glycerol and three fatty acids. Triglycerides are the main constituents of body fat in humans and other animals, as well as vegetable fat. They are also present in the blood to enable the bidirectional transference of adipose fat and blood glucose from the liver, and are a major component of human skin oils. (Wikipedia) De novo biosynthesis of triglycerides is also known as the phosphatidic acid pathway, and it is mainly associated with the liver and adipose tissue. All membrane-localized enzymes are coloured dark green in the image. First, dihydroxyacetone phosphate (or glycerone phosphate) from glycolysis is used by the cytosolic enzyme glycerol-3-phosphate dehydrogenase [NAD(+)] to synthesize sn-glycerol 3-phosphate. Second, the mitochondrial outer membrane enzyme glycerol-3-phosphate acyltransferase esterifies an acyl-group to the sn-1 position of sn-glycerol 3-phosphate to form 1-acyl-sn-glycerol 3-phosphate (lysophosphatidic acid or LPA). The next three steps are localized to the endoplasmic reticulum membrane. The enzyme 1-acyl-sn-glycerol-3-phosphate acyltransferase converts LPA into phosphatidic acid (1,2-diacyl-sn-glycerol 3-phosphate) by esterifying an acyl-group to the sn-2 position of the glycerol backbone. Next, magnesium-dependent phosphatidate phosphatase catalyzes the conversion of phosphatidic acid into diacylglycerol. Last, the enzyme diacylglycerol O-acyltransferase synthesizes triacylglycerol from diacylglycerol and a fatty acyl-CoA.

Reactions among these elements:
1. Dihydroxyacetone phosphate + NADH => Glycerol 3-phosphate + NAD; enzyme: Glycerol-3-phosphate dehydrogenase [NAD(+)], cytoplasmic (Gpd1)
2. Erucoyl-CoA + Glycerol 3-phosphate => Coenzyme A + LysoPA(22:1(13Z)/0:0); enzyme: Glycerol-3-phosphate acyltransferase (Gpam)
3. LysoPA(22:1(13Z)/0:0) + cis-Vaccenoyl-CoA => Coenzyme A + PA(22:1(13Z)/18:1(11Z)); enzyme: 1-Acyl-sn-glycerol-3-phosphate acyltransferase
4. PA(22:1(13Z)/18:1(11Z)) + Water => DG(22:1(13Z)/18:1(11Z)/0:0) + Phosphate; enzyme: Phosphatidate phosphatase
5. DG(22:1(13Z)/18:1(11Z)/0:0) + Dihomo-γ-Linolenoyl-CoA => TG(22:1(13Z)/18:1(11Z)/20:3(8Z,11Z,14Z)) + Coenzyme A; enzyme: Diacylglycerol O-acyltransferase

Proteins:
Glycerol-3-phosphate dehydrogenase [NAD(+)], cytoplasmic (Gpd1, P13707); Glycerol-3-phosphate dehydrogenase [NAD(+)], cytoplasmic (Gpd1, Q5DTS5); Glycerol-3-phosphate acyltransferase; 1-acyl-sn-glycerol-3-phosphate acyltransferase

Genes in the diagram:
Gpam, Agpat1, Lpin1, Dgat1

Metabolites:
cis-Vaccenoyl-CoA; Coenzyme A; DG(22:1(13Z)/18:1(11Z)/0:0); Dihomo-γ-Linolenoyl-CoA; Dihydroxyacetone phosphate; Erucoyl-CoA; Glycerol 3-phosphate; Hydrogen Ion; LysoPA(22:1(13Z)/0:0); NAD; NADH; PA(22:1(13Z)/18:1(11Z)); Phosphate; TG(22:1(13Z)/18:1(11Z)/20:3(8Z,11Z,14Z)); Water